One subsystem of Path2Models BMID000000140535, a genome-scale metabolic model of Thermotoga maritima (strain ATCC 43589 / MSB8 / DSM 3109 / JCM 10099): 1 reaction and 1 gene.
The model assigns no subsystems; reactions are grouped by the KEGG pathway of their KEGG reaction, so a group may be only a fragment of its pathway. Arrows are two-way because the pipeline did not curate directions.

reaction | equation | compartment | EC | gene rule | PMID
MNXR17580_i | H2O + MNXM9339 <-> D-glucopyranuronate + MNXM9322 | intracellular | 3.2.1.31 | TM1062 | -

Subsystem: Glycosaminoglycan degradation